Path2Models BMID000000141353: Glucosinolate biosynthesis
Organism: Saccharomyces cerevisiae (strain ATCC 204508 / S288c)
4 reactions and 5 genes.
The model assigns no subsystems; reactions are grouped by the KEGG pathway of their KEGG reaction, so a group may be only a fragment of its pathway. Arrows are two-way because the pipeline did not curate directions.

1. L-methionine:2-oxo-acid aminotransferase, EC 2.6.1.-, 2.6.1.88
   4-methylthio-2-oxobutanoate + an L-amino acid ⇌ a 2-oxocarboxylate + L-methionine zwitterion  (intracellular)
   Genes: MetaCyc_YHR137W_MONOMER
   KEGG R08618

2. L-Valine:2-oxoglutarate aminotransferase, EC 2.6.1.42, 2.6.1.6
   3-methyl-2-oxobutanoate + L-glutamate ⇌ L-valine zwitterion + 2-oxoglutarate  (intracellular)
   Genes: BAT1 or BAT2 or MetaCyc_YJR148W_MONOMER or MetaCyc_YHR208W_MONOMER
   KEGG R01214

3. L-Isoleucine:2-oxoglutarate aminotransferase, EC 2.6.1.42, 2.6.1.67
   2-oxoglutarate + L-isoleucine zwitterion ⇌ (S)-3-methyl-2-oxovalerate + L-glutamate  (intracellular)
   Genes: BAT1 or BAT2 or MetaCyc_YJR148W_MONOMER or MetaCyc_YHR208W_MONOMER
   KEGG R02199

4. L-Leucine:2-oxoglutarate aminotransferase, EC 2.6.1.42, 2.6.1.6, 2.6.1.67
   4-methyl-2-oxopentanoate + L-glutamate ⇌ L-leucine zwitterion + 2-oxoglutarate  (intracellular)
   Genes: BAT1 or BAT2 or MetaCyc_YJR148W_MONOMER or MetaCyc_YHR208W_MONOMER
   KEGG R01090